L-cysteine biosynthesis I in an organism or community that the file does not name
Subsystem of E_rectale_ATCC33656 (cumbof/muODE), a genome-scale metabolic model of an organism or community that the file does not name. It holds 6 reactions and 6 genes.

1. acetyl-CoA:L-serine O-acetyltransferase, EC 2.3.1.30
   Acetyl-CoA + L-Serine → CoA + O-Acetyl-L-serine  (cytosol)
   Genes: NC_012781_1_1373

2. O3-acetyl-L-serine:hydrogen-sulfide 2-amino-2-carboxyethyltransferase, EC 2.5.1.47
   O-Acetyl-L-serine + H2S → Acetate + L-Cysteine  (cytosol)
   Genes: NC_012781_1_2192 or NC_012781_1_280

3. O3-Acetyl-L-serine acetate-lyase (adding hydrogen sulfide), EC 2.5.1.47
   O-Acetyl-L-serine + H2S2O3 ⇌ H+ + Acetate + S-sulfocysteine  (cytosol)
   Genes: NC_012781_1_2192 or NC_012781_1_280

4. cysteine synthase (Selenide), EC 2.5.1.47
   O-Acetyl-L-serine + Selenide ⇌ H+ + Acetate + L-Selenocysteine  (cytosol)
   Genes: NC_012781_1_2192 or NC_012781_1_280

5. O3-Acetyl-L-serine acetate-lyase (adding hydrogen sulfide), EC 2.5.1.47
   O-Acetyl-L-serine + Selenide → H+ + Acetate + Selenocysteine  (cytosol)
   Genes: NC_012781_1_2192 or NC_012781_1_280

6. O3-acetyl-L-serine:thiosulfate 2-amino-2-carboxyethyltransferase (reducing, L-cysteine-forming), EC 2.5.1.49
   O-Acetyl-L-serine + H2S2O3 + trdrd → H+ + Acetate + L-Cysteine + Sulfite + trdox  (cytosol)
   Genes: NC_012781_1_1254 or NC_012781_1_2192 or NC_012781_1_280 or NC_012781_1_766 or NC_012781_1_778

Genes: NC_012781_1_1373, NC_012781_1_2192, NC_012781_1_280, NC_012781_1_1254, NC_012781_1_766, NC_012781_1_778